Drug metabolism in Escherichia coli PA41 (part 1 of 2)
Subsystem of AGORA2 Escherichia coli PA41, a genome-scale metabolic model of Escherichia coli PA41, version 2.01. It holds 184 reactions and 4 genes.

- 1-hydroxy S-ibuprofen-glucuronide + H2O => 1-hydroxy S-ibuprofen + D-glucuronate + H+ in the cytosol. 1-hydroxy S-ibuprofen beta-glucuronidase, encoded by 1005509.3.2168_56.peg or 1005509.3.2169_56.peg.
- 1-OH-midazolam-glucuronide + H2O => 1-OH-midazolam + D-glucuronate in the cytosol. 1-OH-midazolam-glucuronide beta-glucuronidase, encoded by 1005509.3.2168_56.peg or 1005509.3.2169_56.peg.
- 2-hydroxy-atorvastatin-acyl-glucuronide + H2O => 2-hydroxy-atorvastatin-acid / ortho-hydroxy-atorvastatin acid + D-glucuronate + H+ in the cytosol. 2-hydroxy-atorvastatin-acyl-glucuronide beta-glucuronidase, encoded by 1005509.3.2168_56.peg or 1005509.3.2169_56.peg.
- 2-hydroxy-atorvastatin-lactone-glucuronide + H2O => 2-hydroxy-atorvastatin-lactone / ortho-hydroxy-atorvastatin lactone + D-glucuronate in the cytosol. 2-hydroxy-atorvastatin-lactone-glucuronide beta-glucuronidase, encoded by 1005509.3.2168_56.peg or 1005509.3.2169_56.peg.
- 2-hydroxy S-ibuprofen-glucuronide + H2O => 2-hydroxy-S-ibuprofen + D-glucuronate + H+ in the cytosol. 2-hydroxy-S-ibuprofen beta-glucuronidase, encoded by 1005509.3.2168_56.peg or 1005509.3.2169_56.peg.
- 2-Hydroxy Carbamazepine Glucuronide + H2O => 2-Hydroxycarbamazepine + D-glucuronate in the cytosol. 2-Hydroxy Carbamazepine Glucuronide beta-glucuronidase, encoded by 1005509.3.2168_56.peg or 1005509.3.2169_56.peg.
- 2-Hydroxymetronidazole Glucuronide + H2O => 2-Hydroxymetronidazole + D-glucuronate in the cytosol. 2-Hydroxymetronidazole Glucuronide beta-glucuronidase, encoded by 1005509.3.2168_56.peg or 1005509.3.2169_56.peg.
- 3-hydroxy S-ibuprofen-glucuronide + H2O => 3-hydroxy S-ibuprofen + D-glucuronate + H+ in the cytosol. 3-hydroxy S-ibuprofen beta-glucuronidase, encoded by 1005509.3.2168_56.peg or 1005509.3.2169_56.peg.
- 3-Hydroxy Carbamazepine Glucuronide + H2O => 3-Hydroxycarbamazepine + D-glucuronate in the cytosol. 3-Hydroxy Carbamazepine Glucuronide beta-glucuronidase, encoded by 1005509.3.2168_56.peg or 1005509.3.2169_56.peg.
- 3-Hydroxydesloratadine Glucuronide + H2O => 3-Hydroxydesloratadine + D-glucuronate in the cytosol. 3-Hydroxydesloratadine Glucuronide beta-glucuronidase, encoded by 1005509.3.2168_56.peg or 1005509.3.2169_56.peg.
- 3-Hydroxy N-Desethylamiodarone Glucuronide (3-Hydroxy_MDEA_Glc) (M15) + H2O => 3-Hydroxy N-Desethylamiodarone (3-Hydroxy_MDEA) (M8) + D-glucuronate in the cytosol. 3-Hydroxy N-Desethylamiodarone Glucuronide (3-Hydroxy_MDEA_Glc) (M15) beta-glucuronidase, encoded by 1005509.3.2168_56.peg or 1005509.3.2169_56.peg.
- 3-Hydroxymorphinan O-Glucuronide + H2O => 3-Hydroxymorphinan + D-glucuronate in the cytosol. 3-Hydroxymorphinan O-Glucuronide beta-glucuronidase, encoded by 1005509.3.2168_56.peg or 1005509.3.2169_56.peg.
- 4-Dehydroxytempol 1-O-Glucuronide + H2O => 4-Dehydroxytempol + D-glucuronate + H+ in the cytosol. 4-Dehydroxytempol 1-O-Glucuronide beta-glucuronidase, encoded by 1005509.3.2168_56.peg or 1005509.3.2169_56.peg.
- 4-OH-midazolam-glucuronide + H2O => 4-OH-midazolam + D-glucuronate in the cytosol. 4-OH-midazolam-glucuronide beta-glucuronidase, encoded by 1005509.3.2168_56.peg or 1005509.3.2169_56.peg.
- 4-Hydroxydiclofenac Glucuronide + H2O => 4-Hydroxydiclofenac + D-glucuronate + H+ in the cytosol. 4-Hydroxydiclofenac Glucuronide beta-glucuronidase, encoded by 1005509.3.2168_56.peg or 1005509.3.2169_56.peg.
- 4-Hydroxybenzyl Ketoprofen Glucuronide + H2O => 4-Hydroxybenzyl Ketoprofen + D-glucuronate + H+ in the cytosol. 4-Hydroxybenzyl Ketoprofen Glucuronide beta-glucuronidase, encoded by 1005509.3.2168_56.peg or 1005509.3.2169_56.peg.
- 4-Hydroxy Levamisole Glucuronide + H2O => 4-Hydroxy Levamisole (M1) + D-glucuronate in the cytosol. 4-Hydroxy Levamisole Glucuronide beta-glucuronidase, encoded by 1005509.3.2168_56.peg or 1005509.3.2169_56.peg.
- 4-Hydroxymethamphetamine Glucuronide + H2O => 4-Hydroxymethamphetamine + D-glucuronate + H+ in the cytosol. 4-Hydroxymethamphetamine Glucuronide beta-glucuronidase, encoded by 1005509.3.2168_56.peg or 1005509.3.2169_56.peg.
- 4-Hydroxypropranolol Glucuronide + H2O => 4-Hydroxypropanolol + D-glucuronate in the cytosol. 4-Hydroxypropranolol Glucuronide beta-glucuronidase, encoded by 1005509.3.2168_56.peg or 1005509.3.2169_56.peg.
- 4-Hydroxy Triazolam Glucuronide + H2O => 4-Hydroxytriazolam + D-glucuronate in the cytosol. 4-Hydroxy Triazolam Glucuronide beta-glucuronidase, encoded by 1005509.3.2168_56.peg or 1005509.3.2169_56.peg.
- 4-Hydroxyvoriconazole Glucuronide + H2O => 4-Hydroxyvoriconazole + D-glucuronate + H+ in the cytosol. 4-Hydroxyvoriconazole Glucuronide beta-glucuronidase, encoded by 1005509.3.2168_56.peg or 1005509.3.2169_56.peg.
- 5-hydroxy-fluvastatin-glucuronide + H2O => 5-hydroxy-fluvastatin + D-glucuronate in the cytosol. 5-hydroxy-fluvastatin-glucuronide beta-glucuronidase, encoded by 1005509.3.2168_56.peg or 1005509.3.2169_56.peg.
- 5-Hydroxy-Sulfapyridine-O-Glucuronide + H2O => 5-Hydroxy-Sulfapyridine + D-glucuronate + H+ in the cytosol. 5-Hydroxy-Sulfapyridine-O-Glucuronide beta-glucuronidase, encoded by 1005509.3.2168_56.peg or 1005509.3.2169_56.peg.
- 6-beta-OH-gliclazide-glucuronide + H2O => 6-beta-OH-gliclazide + D-glucuronate in the cytosol. 6-beta-OH-gliclazide-glucuronide beta-glucuronidase, encoded by 1005509.3.2168_56.peg or 1005509.3.2169_56.peg.
- 6-hydroxy-fluvastatin-glucuronide + H2O => 6-hydroxy-fluvastatin + D-glucuronate in the cytosol. 6-hydroxy-fluvastatin-glucuronide beta-glucuronidase, encoded by 1005509.3.2168_56.peg or 1005509.3.2169_56.peg.
- 7-beta-OH-gliclazide-glucuronide + H2O => 7-beta-OH-gliclazide + D-glucuronate in the cytosol. 7-beta-OH-gliclazide beta-glucuronidase, encoded by 1005509.3.2168_56.peg or 1005509.3.2169_56.peg.
- 7-hydroxy-Efavirenz Glucuronide + H2O => 7-hydroxy-Efavirenz + D-glucuronate + H+ in the cytosol. 7-hydroxy-Efavirenz Glucuronide beta-glucuronidase, encoded by 1005509.3.2168_56.peg or 1005509.3.2169_56.peg.
- 8,14-Dihydroxyefavirenz Glucuronide + H2O => 8,14-Dihydroxyefavirenz + D-glucuronate + H+ in the cytosol. 8 14-Dihydroxyefavirenz Glucuronide beta-glucuronidase, encoded by 1005509.3.2168_56.peg or 1005509.3.2169_56.peg.
- 8-hydroxy-Efavirenz Glucuronide + H2O => 8-hydroxy-Efavirenz + D-glucuronate + H+ in the cytosol. 8-hydroxy-Efavirenz Glucuronide beta-glucuronidase, encoded by 1005509.3.2168_56.peg or 1005509.3.2169_56.peg.
- 5-Aminosalicylic Acid (Mesalamine) + Acetyl-CoA => N-Acetyl-5-Aminosalicylic Acid + CoA in the cytosol. 5-aminosalicylic acid acetylation, encoded by 1005509.3.1975_48.peg.
- Acetaminophen glucuronide + H2O => acetaminophen/ paracetamol + D-glucuronate in the cytosol. Acetaminophen glucuronide beta-glucuronidase, encoded by 1005509.3.2168_56.peg or 1005509.3.2169_56.peg.
- Acetaminophen Glucuronide + H2O => acetaminophen/ paracetamol + D-glucuronate in the cytosol. Acetaminophen Glucuronide beta-glucuronidase, encoded by 1005509.3.2168_56.peg or 1005509.3.2169_56.peg.
- Acetyl 4-Aminobenzoylglycine Glucuronide + H2O => Acetyl 4-Aminobenzoylglycine + D-glucuronate in the cytosol. Acetyl 4-Aminobenzoylglycine Glucuronide beta-glucuronidase, encoded by 1005509.3.2168_56.peg or 1005509.3.2169_56.peg.
- O2 [periplasm] + R788 (Fostamatinib) [periplasm] => CO2 [periplasm] + H+ [cytosol] + phosphate [cytosol] + R406 [periplasm]. Glycerone Phosphate Phosphohydrolase (Fostamatinib), periplasmatic, no gene assigned.
- 4-Hydroxyalprazolam Glucuronide + H2O => 4-Hydroxyalprazolam + D-glucuronate in the cytosol. 4-Hydroxyalprazolam Glucuronide beta-glucuronidase, encoded by 1005509.3.2168_56.peg or 1005509.3.2169_56.peg.
- Alpha-Hydroxyalprazolam Glucuronide + H2O => Alpha-Hydroxyalprazolam + D-glucuronate in the cytosol. Alpha-Hydroxyalprazolam Glucuronide beta-glucuronidase, encoded by 1005509.3.2168_56.peg or 1005509.3.2169_56.peg.
- Desmethylalfentanil Glucuronide (AM14 Glucuronide) + H2O => Desmethylalfentanil (AM14) + D-glucuronate + H+ in the cytosol. Desmethylalfentanil Glucuronide (AM14 Glucuronide) beta-glucuronidase, encoded by 1005509.3.2168_56.peg or 1005509.3.2169_56.peg.
- AM1c-glucuronide (cyclosporine) + H2O => AM1c (cyclosporine) + D-glucuronate in the cytosol. AM1c-glucuronide (cyclosporine) beta-glucuronidase, encoded by 1005509.3.2168_56.peg or 1005509.3.2169_56.peg.
- N-(4-Hydroxyphenyl)Propanamide Glucuronide (AM5 Glucuronide) + H2O => N-(4-Hydroxyphenyl)Propanamide (AM5) + D-glucuronate + H+ in the cytosol. N-(4-Hydroxyphenyl)Propanamide Glucuronide (AM5 Glucuronide) beta-glucuronidase, encoded by 1005509.3.2168_56.peg or 1005509.3.2169_56.peg.
- Desmethylnoralfentanil Glucuronide (AM6 Glucuronide) + H2O => Desmethylnoralfentanil (AM6) + D-glucuronate + H+ in the cytosol. Desmethylnoralfentanil Glucuronide (AM6 Glucuronide) beta-glucuronidase, encoded by 1005509.3.2168_56.peg or 1005509.3.2169_56.peg.
- Carboxylamiodarone Glucuronide (M19) + H2O => Carboxylamiodarone (M12) + D-glucuronate + H+ in the cytosol. Carboxylamiodarone Glucuronide (M19) beta-glucuronidase, encoded by 1005509.3.2168_56.peg or 1005509.3.2169_56.peg.
- Amiodarone Glucuronide (M16) + H2O => Amiodarone + D-glucuronate + H+ in the cytosol. Amiodarone Glucuronide (M16) beta-glucuronidase, encoded by 1005509.3.2168_56.peg or 1005509.3.2169_56.peg.
- Amantadine M6 Glucuronide + H2O => Oxidation Product Of M3 M6 + D-glucuronate in the cytosol. Amantadine M6 Glucuronide beta-glucuronidase, encoded by 1005509.3.2168_56.peg or 1005509.3.2169_56.peg.
- 4-Aminobenzoylglycine Glucuronide + H2O => 4-Aminobenzoylglycine + D-glucuronate in the cytosol. 4-Aminobenzoylglycine Glucuronide beta-glucuronidase, encoded by 1005509.3.2168_56.peg or 1005509.3.2169_56.peg.
- atorvastatin-acyl-glucuronide / G2 => atorvastatin-lactone + D-glucuronate in the cytosol. atorvastatin-acyl-glucuronide / G2 beta-glucuronidase, encoded by 1005509.3.2168_56.peg or 1005509.3.2169_56.peg.
- atorvastatin-ether-glucuronide -G1 + 2 H2O => atorvastatin-acid + 2 D-glucuronate in the cytosol. atorvastatin-ether-glucuronide -G1 beta-glucuronidase, encoded by 1005509.3.2168_56.peg or 1005509.3.2169_56.peg.
- atorvastatin-lactone-ether-glucuronide / G3 + H2O => atorvastatin-lactone + D-glucuronate in the cytosol. atorvastatin-lactone-ether-glucuronide / G3 beta-glucuronidase, encoded by 1005509.3.2168_56.peg or 1005509.3.2169_56.peg.
- Bis-(P-Hydroxy-Phenyl)-Pyridyl-2-Methane Glucuronide + H2O => (Bis-(P-Hydroxyphenyl)-Pyridyl-2-Methane + D-glucuronate + H+ in the cytosol. Bis-(P-Hydroxy-Phenyl)-Pyridyl-2-Methane Glucuronide beta-glucuronidase, encoded by 1005509.3.2168_56.peg or 1005509.3.2169_56.peg.
- BILR M10 + H2O => BILR 355 + D-glucuronate + H+ in the cytosol. BILR M10 beta-glucuronidase, encoded by 1005509.3.2168_56.peg or 1005509.3.2169_56.peg.
- BILR M12 + H2O => BILR M7 + D-glucuronate + H+ in the cytosol. BILR M12 beta-glucuronidase, encoded by 1005509.3.2168_56.peg or 1005509.3.2169_56.peg.
- BILR M15 + H2O => BILR M14 + D-glucuronate + H+ in the cytosol. BILR M15 beta-glucuronidase, encoded by 1005509.3.2168_56.peg or 1005509.3.2169_56.peg.
- BILR M16 + H2O => BILR 355 + D-glucuronate + H+ in the cytosol. BILR M16 beta-glucuronidase, encoded by 1005509.3.2168_56.peg or 1005509.3.2169_56.peg.
- Bosentan Glucuronide + H2O => Bosentan + D-glucuronate + H+ in the cytosol. Bosentan Glucuronide beta-glucuronidase, encoded by 1005509.3.2168_56.peg or 1005509.3.2169_56.peg.
- Benzoic Acid Glucuronide + H2O => benzoate + D-glucuronate + H+ in the cytosol. Benzoic Acid Glucuronide beta-glucuronidase, encoded by 1005509.3.2168_56.peg or 1005509.3.2169_56.peg.
- Chloramphenicol [periplasm] + H+ [cytosol] + NADPH [cytosol] <=> H2O [cytosol] + NADP+ [cytosol] + Nitrosochloramphenicol [periplasm]. Chloramphenicol Microbiota nitroreduction, periplasmatic, no gene assigned.
- S-carboxy ibuprofen glucuronide + H2O => S-carboxy ibuprofen + D-glucuronate + H+ in the cytosol. S-carboxy ibuprofen beta-glucuronidase, encoded by 1005509.3.2168_56.peg or 1005509.3.2169_56.peg.
- Carbamazepine Glucuronide + H2O => Carbamazepine + D-glucuronate in the cytosol. Carbamazepine Glucuronide beta-glucuronidase, encoded by 1005509.3.2168_56.peg or 1005509.3.2169_56.peg.
- 4 H+ [cytosol] + 0.5 O2 [cytosol] + Ubiquinol-8 [cytosol] => H2O [cytosol] + 4 H+ [periplasm] + Ubiquinone-8 [cytosol]. Cytochrome Cbb3 oxidase (Ubiquinol), periplasmatic, no gene assigned.
- CD6168 Glucuronide + H2O => CD6168 + D-glucuronate + 2 H+ in the cytosol. CD6168 Glucuronide beta-glucuronidase, encoded by 1005509.3.2168_56.peg or 1005509.3.2169_56.peg.
- Chloramphenicol 3-Glucuronide + H2O => Chloramphenicol + D-glucuronate in the cytosol. Chloramphenicol 3-Glucuronide beta-glucuronidase, encoded by 1005509.3.2168_56.peg or 1005509.3.2169_56.peg.
- Carboxycelecoxib Glucuronide + H2O => Carboxycelecoxib + D-glucuronate + H+ in the cytosol. Carboxycelecoxib Glucuronide beta-glucuronidase, encoded by 1005509.3.2168_56.peg or 1005509.3.2169_56.peg.
- Celecoxib Glucuronide + H2O => Celecoxib + D-glucuronate in the cytosol. Celecoxib Glucuronide beta-glucuronidase, encoded by 1005509.3.2168_56.peg or 1005509.3.2169_56.peg.
- Clopidogrel Acyl-Beta-D-Glucuronide + H2O => Clopidogrel Carboxylic Acid + D-glucuronate in the cytosol. Clopidogrel Acyl-Beta-D-Glucuronide beta-glucuronidase, encoded by 1005509.3.2168_56.peg or 1005509.3.2169_56.peg.
- cerivastatin-M1-glucuronide + H2O => cerivastatin-M1 + D-glucuronate in the cytosol. cerivastatin-M1-glucuronide beta-glucuronidase, encoded by 1005509.3.2168_56.peg or 1005509.3.2169_56.peg.
- cerivastatin-M23-glucuronide + H2O => cerivastatin-M23 + D-glucuronate in the cytosol. cerivastatin-M23-glucuronide beta-glucuronidase, encoded by 1005509.3.2168_56.peg or 1005509.3.2169_56.peg.
- Clonazepam [periplasm] + 3 H+ [cytosol] + 3 NADPH [cytosol] <=> 7-Aminoclonazepam [periplasm] + 2 H2O [cytosol] + 3 NADP+ [cytosol]. Clonazepam Microbiota nitroreduction, periplasmatic, no gene assigned.
- Deaminated Amiodarone Glucuronide (M14) + H2O => Deaminated Amiodarone (M5) + D-glucuronate in the cytosol. Deaminated Amiodarone Glucuronide (M14) beta-glucuronidase, encoded by 1005509.3.2168_56.peg or 1005509.3.2169_56.peg.
- Diclofenac Acyl Glucuronide + H2O => Diclofenac + D-glucuronate + H+ in the cytosol. Diclofenac Acyl Glucuronide beta-glucuronidase, encoded by 1005509.3.2168_56.peg or 1005509.3.2169_56.peg.
- Di-N-Desethylamiodarone Glucuronide Conjugate (DDEA_Glc) + H2O => Di-N-Desethylamiodarone (DDEA) + D-glucuronate in the cytosol. Di-N-Desethylamiodarone Glucuronide Conjugate (DDEA_Glc) beta-glucuronidase, encoded by 1005509.3.2168_56.peg or 1005509.3.2169_56.peg.
- Desmethylastemozole Glucuronide + H2O => Desmethylastemizole + D-glucuronate in the cytosol. Desmethylastemozole Glucuronide beta-glucuronidase, encoded by 1005509.3.2168_56.peg or 1005509.3.2169_56.peg.
- Digoxin 16-Glucuronide + H2O => Digoxin + D-glucuronate + H+ in the cytosol. Digoxin 16-Glucuronide beta-glucuronidase, encoded by 1005509.3.2168_56.peg or 1005509.3.2169_56.peg.
- Deleobuvir Glucuronide + H2O => Deleobuvir + D-glucuronate + 2 H+ in the cytosol. Deleobuvir Glucuronide beta-glucuronidase, encoded by 1005509.3.2168_56.peg or 1005509.3.2169_56.peg.
- Donepezil Metabolite M11 + H2O => 6-O-Desmethyldonepezil + D-glucuronate in the cytosol. Donepezil Metabolite M11 beta-glucuronidase, encoded by 1005509.3.2168_56.peg or 1005509.3.2169_56.peg.
- Donepezil Metabolite M12 + H2O => 5-O-Desmethyl Donepezil + D-glucuronate in the cytosol. Donepezil Metabolite M12 beta-glucuronidase, encoded by 1005509.3.2168_56.peg or 1005509.3.2169_56.peg.
- Donepezil Metabolite M13 + H2O => Donepezil Metabolite M9 + D-glucuronate in the cytosol. Donepezil Metabolite M13 beta-glucuronidase, encoded by 1005509.3.2168_56.peg or 1005509.3.2169_56.peg.
- Donepezil Metabolite M14 + H2O => Donepezil Metabolite M9 + D-glucuronate in the cytosol. Donepezil Metabolite M14 beta-glucuronidase, encoded by 1005509.3.2168_56.peg or 1005509.3.2169_56.peg.
- Etravarine Dihydroxylated Glucuronide + H2O => Etravarine Dihydroxylated (M4, M5, M6) + D-glucuronate + H+ in the cytosol. Etravarine Dihydroxylated Glucuronide beta-glucuronidase, encoded by 1005509.3.2168_56.peg or 1005509.3.2169_56.peg.
- Dihydroxyvoriconazole Glucuronide + H2O => Dihydroxyvoriconazole + D-glucuronate + H+ in the cytosol. Dihydroxyvoriconazole Glucuronide beta-glucuronidase, encoded by 1005509.3.2168_56.peg or 1005509.3.2169_56.peg.
- Dextrorphan O-Glucuronide + H2O => Dextrorphan + D-glucuronate + H+ in the cytosol. Dextrorphan O-Glucuronide beta-glucuronidase, encoded by 1005509.3.2168_56.peg or 1005509.3.2169_56.peg.
- Efavirenz Glucuronide + H2O => Efavirenz + D-glucuronate + H+ in the cytosol. Efavirenz Glucuronide beta-glucuronidase, encoded by 1005509.3.2168_56.peg or 1005509.3.2169_56.peg.
- Eltrombopag Glucuronide (M2) + H2O => Eltrombopag + D-glucuronate + H+ in the cytosol. Eltrombopag Glucuronide (M2) beta-glucuronidase, encoded by 1005509.3.2168_56.peg or 1005509.3.2169_56.peg.
- Eltrombopag M4 (Glucuronide Conjugate) + H2O => D-glucuronate + H+ + Sb_Y (Intermediate Of M4) in the cytosol. Eltrombopag M4 (Glucuronide Conjugate) beta-glucuronidase, encoded by 1005509.3.2168_56.peg or 1005509.3.2169_56.peg.
- 17beta-estradiol 3-glucosiduronic acid + H2O => Estradiol c + D-glucuronate + H+ in the cytosol. Estradiol-17-glucuronide beta-glucuronidase, encoded by 1005509.3.2168_56.peg or 1005509.3.2169_56.peg.
- 16-Glucuronide-estriol + H2O => Estriol c + D-glucuronate + H+ in the cytosol. Estriol-16-glucuronide beta-glucuronidase, encoded by 1005509.3.2168_56.peg or 1005509.3.2169_56.peg.
- estrone 3-glucosiduronic acid + H2O => Estrone cytosol + D-glucuronate + H+ in the cytosol. Estrone-3-glucuronide beta-glucuronidase, encoded by 1005509.3.2168_56.peg or 1005509.3.2169_56.peg.
- Ezetimibe Glucuronide + H2O => Ezetimibe + D-glucuronate in the cytosol. Ezetimibe Glucuronide beta-glucuronidase, encoded by 1005509.3.2168_56.peg or 1005509.3.2169_56.peg.
- 5-Fluorocytosine + H2O + H+ => 5-Fluorouracil + Ammonium in the cytosol. Cytosine Deaminase (5-Fluorocytosine), encoded by 1005509.3.477.peg.
- 5-Fluorocytosine + H2O + H+ => 5-Fluorouracil + Ammonium in the periplasm. Cytosine Deaminase (5-Fluorocytosine), periplasmatic, no gene assigned.
- fluvstatin-glucuronide + H2O => fluvastatin + D-glucuronate in the cytosol. fluvstatin-glucuronide beta-glucuronidase, encoded by 1005509.3.2168_56.peg or 1005509.3.2169_56.peg.
- des-isopropyl-dihydro-fluvastatin-tetranor-glucuronide + H2O => des-isopropyl-dihydro-fluvastatin-tetranor + D-glucuronate in the cytosol. des-isopropyl-dihydro-fluvastatin-tetranor-glucuronide beta-glucuronidase, encoded by 1005509.3.2168_56.peg or 1005509.3.2169_56.peg.
- Galantamine Glucuronide + H2O => D-glucuronate + Galantamine in the cytosol. Galantamine Glucuronide beta-glucuronidase, encoded by 1005509.3.2168_56.peg or 1005509.3.2169_56.peg.
- Gemfibrozil 1-O-Beta-Glucuronide + H2O => D-glucuronate + Gemfibrozil + H+ in the cytosol. Gemfibrozil 1-O-Beta-Glucuronide beta-glucuronidase, encoded by 1005509.3.2168_56.peg or 1005509.3.2169_56.peg.
- M3 Glucuronide + H2O => D-glucuronate + Gemfibrozil M3 (Benzoic Acid Metabolite) + H+ in the cytosol. M3 Glucuronide beta-glucuronidase, encoded by 1005509.3.2168_56.peg or 1005509.3.2169_56.peg.